# Acarbose and validamycin biosynthesis - Corynebacterium glutamicum MB001
KEGG pathway cgm00525
Organism: Corynebacterium glutamicum MB001 (Prokaryotes > Bacteria > Actinomycetota > Corynebacterium)
The steps and any description are KEGG's general ones. This genome's genes are matched to them by orthology.
Class: Metabolism > Biosynthesis of other secondary metabolites

[Reactions]
D-Glucose 1-phosphate => dTDP-glucose. dTTP + D-Glucose 1-phosphate <=> Diphosphate + dTDP-glucose (R02328, EC 2.7.7.24). Catalysed by glucose-1-phosphate thymidylyltransferase: rmlA1 (cgp_0401).
dTDP-glucose => dTDP-4-oxo-6-deoxy-D-glucose. dTDP-glucose <=> dTDP-4-oxo-6-deoxy-D-glucose + H2O (R06513, EC 4.2.1.46). Catalysed by dTDP-glucose 4,6-dehydratase: rmlB1 (cgp_0403).
